Glycine, serine, alanine, and threonine metabolism in Salmonella enterica subsp enterica serovar Enteritidis str CDC 2010K 1566
Subsystem of AGORA2 Salmonella enterica subsp enterica serovar Enteritidis str CDC 2010K 1566, a genome-scale metabolic model of Salmonella enterica subsp enterica serovar Enteritidis str CDC 2010K 1566, version 2.01. It holds 18 reactions and 26 genes.

1. aspartate kinase, irreversible (ASPKi)
   L-aspartate + ATP -> 4-Phospho-L-aspartate + ADP  (cytosol)
   Genes: 882875.3.1717.peg or 882875.3.500.peg or 882875.3.596.peg or 882875.3.597.peg

2. aspartate-semialdehyde dehydrogenase (ASAD), EC 1.2.1.11
   L-Aspartate 4-semialdehyde + NADP+ + phosphate <-> 4-Phospho-L-aspartate + H+ + NADPH  (cytosol)
   Genes: 882875.3.981_2.peg

3. Choline sulfate sulfohydrolase (CHOLSH), EC 3.1.6.6
   Choline sulfate + H2O -> Choline + H+ + sulfate  (cytosol)
   Genes: SEEE1566_RS37905

4. homoserine dehydrogenase (NADH) (HSDx), EC 1.1.1.3
   L-homoserine + NAD+ <-> L-Aspartate 4-semialdehyde + H+ + NADH  (cytosol)
   Genes: 882875.3.500_1.peg or 882875.3.596_1.peg or 882875.3.597_1.peg

5. homoserine dehydrogenase (NADPH) (HSDy), EC 1.1.1.3
   L-homoserine + NADP+ <-> L-Aspartate 4-semialdehyde + H+ + NADPH  (cytosol)
   Genes: 882875.3.500.peg or 882875.3.596.peg or 882875.3.597.peg

6. homoserine kinase (HSK), EC 2.7.1.39
   ATP + L-homoserine -> ADP + H+ + O-phosphonato-L-homoserine(2-)  (cytosol)
   Genes: 882875.3.595_6.peg

7. Threonine Synthase (THRS), EC 4.2.3.1
   H2O + O-phosphonato-L-homoserine(2-) -> phosphate + L-threonine  (cytosol)
   Genes: 882875.3.594.peg

8. Threonine aldolase (THRAi)
   L-threonine -> Acetaldehyde + Glycine  (cytosol)
   Genes: 882875.3.2650.peg

9. glycine-cleavage complex (GCCa), EC 1.4.4.2
   Glycine + H+ + Lipoylprotein -> S-Aminomethyldihydrolipoylprotein + CO2  (cytosol)
   Genes: SEEE1566_RS40750

10. glycine cleavage complex (GCCb), EC 2.1.2.10
   S-Aminomethyldihydrolipoylprotein + 5,6,7,8-Tetrahydrofolate -> Dihydrolipolprotein + 5,10-Methylenetetrahydrofolate + Ammonium  (cytosol)
   Genes: SEEE1566_RS40755 and SEEE1566_RS40760

11. glycine-cleavage complex (GCCc), EC 1.8.1.4
   Dihydrolipolprotein + NAD+ -> H+ + Lipoylprotein + NADH  (cytosol)
   Genes: (SEEE1566_RS40750 and SEEE1566_RS40755) or (unknown gene and SEEE1566_RS40755 and unknown gene)

12. Glycine Hydroxymethyltransferase, Reversible (GHMT2r), EC 2.1.2.1
   L-serine + 5,6,7,8-Tetrahydrofolate <-> Glycine + H2O + 5,10-Methylenetetrahydrofolate  (cytosol)
   Genes: 882875.3.3835.peg or 882875.3.505.peg

13. glycine C-acetyltransferase irreversible (GLYATi)
   Acetyl-CoA + Glycine -> L-2-amino-3-oxobutanoic acid + CoA  (cytosol)
   Genes: 882875.3.3947_4.peg

14. L-threonine dehydrogenase (THRD), EC 1.1.1.103
   NAD+ + L-threonine -> L-2-amino-3-oxobutanoic acid + H+ + NADH  (cytosol)
   Genes: 882875.3.3946.peg

15. L-Threonine Deaminase (THRD_L), EC 4.3.1.19
   L-threonine -> 2-Oxobutanoate + Ammonium  (cytosol)
   Genes: 882875.3.182_2.peg or 882875.3.8_3.peg

16. Phosphoserine Transaminase (PSERT), EC 2.6.1.52
   3-phosphonatooxypyruvate(3-) + L-glutamate -> 2-Oxoglutarate + O-Phospho-L-serine  (cytosol)
   Genes: 882875.3.2611_2.peg

17. Phosphoserine Phosphatase (L-Serine) (PSP_L), EC 3.1.3.3
   H2O + O-Phospho-L-serine -> phosphate + L-serine  (cytosol)
   Genes: 882875.3.4664_4.peg or 882875.3.619_4.peg or 882875.3.620_4.peg

18. d_Serine deaminase (SERD_D), EC 4.3.1.18
   D-serine -> Ammonium + Pyruvate  (cytosol)
   Genes: SEEE1566_RS42720